A KEGG organism pathway
Organism: Corynebacterium kroppenstedtii (Prokaryotes > Bacteria > Actinomycetota > Corynebacterium) (part 1 of 5)
Projected from a reference pathway through KEGG orthologs, so not all of it need apply to this organism.

Reaction sequence 1:
Step 1: Acetyl-CoA + Oxaloacetate <=> Citrate. Citrate + CoA <=> Acetyl-CoA + H2O + Oxaloacetate (R00351, EC 2.3.3.1). Catalysed by citrate synthase: gltA (ckrop_0444).
Step 2: Citrate <=> Isocitrate. Citrate <=> cis-Aconitate + H2O (R01325, EC 4.2.1.3). Catalysed by aconitate hydratase: acn (ckrop_0938). Then: Isocitrate <=> cis-Aconitate + H2O (R01900, EC 4.2.1.3). Catalysed by aconitate hydratase: acn. Alternatively: Citrate <=> Isocitrate (R01324, EC 4.2.1.3). Catalysed by aconitate hydratase: acn.
Step 3: Isocitrate <=> 2-Oxoglutarate. Isocitrate + NADP+ <=> Oxalosuccinate + NADPH + H+ (R01899, EC 1.1.1.42). Catalysed by isocitrate dehydrogenase: icd (ckrop_1566). Then: Oxalosuccinate <=> 2-Oxoglutarate + CO2 (R00268, EC 1.1.1.42). Catalysed by isocitrate dehydrogenase: icd. Alternatively: Isocitrate + NADP+ <=> 2-Oxoglutarate + CO2 + NADPH + H+ (R00267, EC 1.1.1.42). Catalysed by isocitrate dehydrogenase: icd.
Step 4: 2-Oxoglutarate + Enzyme N6-(lipoyl)lysine => [Dihydrolipoyllysine-residue succinyltransferase] S-succinyldihydrolipoyllysine. 2-Oxoglutarate + Thiamin diphosphate <=> 3-Carboxy-1-hydroxypropyl-ThPP + CO2 (R00621, EC 1.2.4.2). Catalysed by multifunctional 2-oxoglutarate metabolism enzyme: sucA (ckrop_0653). Then: 3-Carboxy-1-hydroxypropyl-ThPP + Enzyme N6-(lipoyl)lysine <=> [Dihydrolipoyllysine-residue succinyltransferase] S-succinyldihydrolipoyllysine + Thiamin diphosphate (R03316, EC 1.2.4.2). Catalysed by multifunctional 2-oxoglutarate metabolism enzyme: sucA. Alternatively: 2-Oxoglutarate + Enzyme N6-(lipoyl)lysine <=> [Dihydrolipoyllysine-residue succinyltransferase] S-succinyldihydrolipoyllysine + CO2 (R01700, EC 1.2.4.2). Catalysed by multifunctional 2-oxoglutarate metabolism enzyme: sucA.
Step 5: [Dihydrolipoyllysine-residue succinyltransferase] S-succinyldihydrolipoyllysine => Succinyl-CoA + Enzyme N6-(dihydrolipoyl)lysine. Succinyl-CoA + Enzyme N6-(dihydrolipoyl)lysine <=> CoA + [Dihydrolipoyllysine-residue succinyltransferase] S-succinyldihydrolipoyllysine (R02570, EC 2.3.1.61). Catalysed by multifunctional 2-oxoglutarate metabolism enzyme: sucA.
Step 6: Enzyme N6-(dihydrolipoyl)lysine <=> Enzyme N6-(lipoyl)lysine. Enzyme N6-(dihydrolipoyl)lysine + NAD+ <=> Enzyme N6-(lipoyl)lysine + NADH + H+ (R07618, EC 1.8.1.4). Catalysed by dihydrolipoyl dehydrogenase: lpd (ckrop_1969).
Step 7: Succinyl-CoA <=> Succinate. Succinyl-CoA + Acetate <=> Acetyl-CoA + Succinate (R10343, EC 2.8.3.18). Catalysed by succinyl-CoA:acetate CoA-transferase: cat1 (ckrop_0406).
Step 8: Succinate <=> Fumarate. Quinone + Succinate <=> Hydroquinone + Fumarate (R02164, EC 1.3.5.1). Catalysed by succinate dehydrogenase flavoprotein subunit: sdhA (ckrop_1952); succinate dehydrogenase iron-sulfur subunit: sdhB (ckrop_1951); succinate dehydrogenase cytochrome b subunit: sdhC (ckrop_1953).
Step 9: Fumarate <=> (S)-Malate. (S)-Malate <=> Fumarate + H2O (R01082, EC 4.2.1.2). Catalysed by fumarate hydratase, class II: fum (ckrop_0578).
Step 10: (S)-Malate <=> Oxaloacetate. (S)-Malate + NAD+ <=> Oxaloacetate + NADH + H+ (R00342, EC 1.1.1.37). Catalysed by malate dehydrogenase: mdh (ckrop_1368). Alternatively: (S)-Malate + Quinone <=> Oxaloacetate + Hydroquinone (R00361, EC 1.1.5.4). Catalysed by malate dehydrogenase (quinone): mqo (ckrop_1155).

Reaction sequence 2:
Step 1: 5-Phospho-alpha-D-ribose 1-diphosphate + L-Glutamine <=> 5-Phosphoribosylamine. 5-Phosphoribosylamine + Diphosphate + L-Glutamate <=> L-Glutamine + 5-Phospho-alpha-D-ribose 1-diphosphate + H2O (R01072, EC 2.4.2.14). Catalysed by amidophosphoribosyltransferase: ckrop_0384.
Step 2: 5-Phosphoribosylamine <=> 5'-Phosphoribosylglycinamide. ATP + 5-Phosphoribosylamine + Glycine <=> ADP + Orthophosphate + 5'-Phosphoribosylglycinamide (R04144, EC 6.3.4.13). Catalysed by phosphoribosylamine---glycine ligase: ckrop_0365.
Step 3: 5'-Phosphoribosylglycinamide <=> 5'-Phosphoribosyl-N-formylglycinamide. 10-Formyltetrahydrofolate + 5'-Phosphoribosylglycinamide <=> Tetrahydrofolate + 5'-Phosphoribosyl-N-formylglycinamide (R04325, EC 2.1.2.2). Catalysed by phosphoribosylglycinamide formyltransferase 1: ckrop_0474. Alternatively: Formate + ATP + 5'-Phosphoribosylglycinamide <=> ADP + Orthophosphate + 5'-Phosphoribosyl-N-formylglycinamide (R06974, EC 6.3.1.21). Catalysed by phosphoribosylglycinamide formyltransferase 2: ckrop_1721.
Step 4: 5'-Phosphoribosyl-N-formylglycinamide <=> 2-(Formamido)-N1-(5'-phosphoribosyl)acetamidine. ATP + 5'-Phosphoribosyl-N-formylglycinamide + L-Glutamine + H2O <=> ADP + Orthophosphate + 2-(Formamido)-N1-(5'-phosphoribosyl)acetamidine + L-Glutamate (R04463, EC 6.3.5.3). Catalysed by phosphoribosylformylglycinamidine synthase subunit PurS: purS (ckrop_0376); phosphoribosylformylglycinamidine synthase subunit PurQ / glutaminase: ckrop_0377; phosphoribosylformylglycinamidine synthase subunit PurL: ckrop_0378.
Step 5: 2-(Formamido)-N1-(5'-phosphoribosyl)acetamidine <=> Aminoimidazole ribotide. ATP + 2-(Formamido)-N1-(5'-phosphoribosyl)acetamidine <=> ADP + Orthophosphate + Aminoimidazole ribotide (R04208, EC 6.3.3.1). Catalysed by phosphoribosylformylglycinamidine cyclo-ligase: ckrop_0385.
Step 6: Aminoimidazole ribotide <=> 5-Carboxyamino-1-(5-phospho-D-ribosyl)imidazole. ATP + Aminoimidazole ribotide + HCO3- <=> ADP + Orthophosphate + 5-Carboxyamino-1-(5-phospho-D-ribosyl)imidazole (R07404, EC 6.3.4.18). Catalysed by 5-(carboxyamino)imidazole ribonucleotide synthase: ckrop_1526.
Step 7: 5-Carboxyamino-1-(5-phospho-D-ribosyl)imidazole <=> 1-(5-Phospho-D-ribosyl)-5-amino-4-imidazolecarboxylate (R07405, EC 5.4.99.18). Catalysed by 5-(carboxyamino)imidazole ribonucleotide mutase: ckrop_1525.
Step 8: 1-(5-Phospho-D-ribosyl)-5-amino-4-imidazolecarboxylate <=> 1-(5'-Phosphoribosyl)-5-amino-4-(N-succinocarboxamide)-imidazole. ATP + 1-(5-Phospho-D-ribosyl)-5-amino-4-imidazolecarboxylate + L-Aspartate <=> ADP + Orthophosphate + 1-(5'-Phosphoribosyl)-5-amino-4-(N-succinocarboxamide)-imidazole (R04591, EC 6.3.2.6). Catalysed by phosphoribosylaminoimidazole-succinocarboxamide synthase: ckrop_0369.
Step 9: 1-(5'-Phosphoribosyl)-5-amino-4-(N-succinocarboxamide)-imidazole <=> 1-(5'-Phosphoribosyl)-5-amino-4-imidazolecarboxamide. 1-(5'-Phosphoribosyl)-5-amino-4-(N-succinocarboxamide)-imidazole <=> Fumarate + 1-(5'-Phosphoribosyl)-5-amino-4-imidazolecarboxamide (R04559, EC 4.3.2.2). Catalysed by adenylosuccinate lyase: ckrop_0367.
Step 10: 1-(5'-Phosphoribosyl)-5-amino-4-imidazolecarboxamide <=> 1-(5'-Phosphoribosyl)-5-formamido-4-imidazolecarboxamide. 10-Formyltetrahydrofolate + 1-(5'-Phosphoribosyl)-5-amino-4-imidazolecarboxamide <=> Tetrahydrofolate + 1-(5'-Phosphoribosyl)-5-formamido-4-imidazolecarboxamide (R04560, EC 2.1.2.3). Catalysed by phosphoribosylaminoimidazolecarboxamide formyltransferase / IMP cyclohydrolase: ckrop_0475.
Step 11: 1-(5'-Phosphoribosyl)-5-formamido-4-imidazolecarboxamide <=> IMP. IMP + H2O <=> 1-(5'-Phosphoribosyl)-5-formamido-4-imidazolecarboxamide (R01127, EC 3.5.4.10). Catalysed by phosphoribosylaminoimidazolecarboxamide formyltransferase / IMP cyclohydrolase: ckrop_0475.

Reaction sequence 3:
Step 1: beta-D-Glucose 6-phosphate <=> D-Glucono-1,5-lactone 6-phosphate. beta-D-Glucose 6-phosphate + NADP+ <=> D-Glucono-1,5-lactone 6-phosphate + NADPH + H+ (R02736, EC 1.1.1.363, 1.1.1.49). Catalysed by glucose-6-phosphate 1-dehydrogenase: zwf (ckrop_0961). Alternatively: beta-D-Glucose 6-phosphate + NAD+ <=> D-Glucono-1,5-lactone 6-phosphate + NADH + H+ (R10907, EC 1.1.1.363). Catalysed by glucose-6-phosphate 1-dehydrogenase: zwf.
Step 2: D-Glucono-1,5-lactone 6-phosphate <=> 6-Phospho-D-gluconate. D-Glucono-1,5-lactone 6-phosphate + H2O <=> 6-Phospho-D-gluconate (R02035, EC 3.1.1.31). Catalysed by 6-phosphogluconolactonase: pgl (ckrop_0963).
Step 3: 6-Phospho-D-gluconate <=> D-Ribulose 5-phosphate. 6-Phospho-D-gluconate + NADP+ <=> D-Ribulose 5-phosphate + CO2 + NADPH + H+ (R01528, EC 1.1.1.44). Catalysed by 6-phosphogluconate dehydrogenase: gnd (ckrop_0877). Alternatively: 6-Phospho-D-gluconate + NAD+ <=> D-Ribulose 5-phosphate + CO2 + NADH + H+ (R10221, EC 1.1.1.343). Catalysed by 6-phosphogluconate dehydrogenase: gnd.
Step 4: D-Ribulose 5-phosphate <=> D-Xylulose 5-phosphate (R01529, EC 5.1.3.1). Catalysed by ribulose-phosphate 3-epimerase: rpe (ckrop_0979).
Step 5: From the product of step 3: D-Ribulose 5-phosphate <=> D-Ribose 5-phosphate. D-Ribose 5-phosphate <=> D-Ribulose 5-phosphate (R01056, EC 5.3.1.6). Catalysed by ribose 5-phosphate isomerase B: rpi (ckrop_1376).
Step 6: D-Ribose 5-phosphate + D-Xylulose 5-phosphate <=> Sedoheptulose 7-phosphate + D-Glyceraldehyde 3-phosphate. Sedoheptulose 7-phosphate + D-Glyceraldehyde 3-phosphate <=> D-Ribose 5-phosphate + D-Xylulose 5-phosphate (R01641, EC 2.2.1.1). Catalysed by transketolase: tkt (ckrop_0959).
Step 7: Sedoheptulose 7-phosphate + D-Glyceraldehyde 3-phosphate <=> D-Erythrose 4-phosphate + D-Fructose 6-phosphate (R08575, EC 2.2.1.2). Catalysed by transaldolase: tal (ckrop_0960).
Step 8: D-Erythrose 4-phosphate + D-Xylulose 5-phosphate <=> D-Fructose 6-phosphate + D-Glyceraldehyde 3-phosphate. D-Fructose 6-phosphate + D-Glyceraldehyde 3-phosphate <=> D-Erythrose 4-phosphate + D-Xylulose 5-phosphate (R01067, EC 2.2.1.1). Catalysed by transketolase: tkt.
Step 9: D-Fructose 6-phosphate <=> alpha-D-Glucose 6-phosphate. alpha-D-Glucose 6-phosphate <=> D-Fructose 6-phosphate (R13199, EC 5.3.1.9). Catalysed by glucose-6-phosphate isomerase: pgi (ckrop_0469).
Step 10: alpha-D-Glucose 6-phosphate <=> beta-D-Glucose 6-phosphate (R02739, EC 5.3.1.9). Catalysed by glucose-6-phosphate isomerase: pgi.

Reaction sequence 4:
Step 1: Pyruvate <=> (S)-2-Acetolactate. (S)-2-Acetolactate + CO2 <=> 2 Pyruvate (R00226, EC 2.2.1.6). Catalysed by acetolactate synthase I/II/III large subunit: alsS (ckrop_0594), ilvB (ckrop_1239); acetolactate synthase I/III small subunit: ckrop_1238.
Step 2: (S)-2-Acetolactate <=> 3-Hydroxy-3-methyl-2-oxobutanoic acid (R05071, EC 1.1.1.86). Catalysed by ketol-acid reductoisomerase: ckrop_1237.
Step 3: 3-Hydroxy-3-methyl-2-oxobutanoic acid => (R)-2,3-Dihydroxy-3-methylbutanoate. (R)-2,3-Dihydroxy-3-methylbutanoate + NADP+ <=> 3-Hydroxy-3-methyl-2-oxobutanoic acid + NADPH + H+ (R04440, EC 1.1.1.86). Catalysed by ketol-acid reductoisomerase: ckrop_1237.
Alternative to steps 2-3: (S)-2-Acetolactate => (R)-2,3-Dihydroxy-3-methylbutanoate. (R)-2,3-Dihydroxy-3-methylbutanoate + NADP+ <=> (S)-2-Acetolactate + NADPH + H+ (R04439, EC 1.1.1.86). Catalysed by ketol-acid reductoisomerase: ckrop_1237.
Step 4: (R)-2,3-Dihydroxy-3-methylbutanoate <=> 3-Methyl-2-oxobutanoic acid. (R)-2,3-Dihydroxy-3-methylbutanoate <=> 3-Methyl-2-oxobutanoic acid + H2O (R04441, EC 4.2.1.9). Catalysed by dihydroxy-acid dehydratase: ckrop_1242.
Step 5: 3-Methyl-2-oxobutanoic acid <=> L-Valine. L-Valine + 2-Oxoglutarate <=> 3-Methyl-2-oxobutanoic acid + L-Glutamate (R01214, EC 2.6.1.42). Catalysed by branched-chain amino acid aminotransferase: ckrop_0701.
Step 6: New starting compound: 2-Oxobutanoate <=> (S)-2-Aceto-2-hydroxybutanoate. Pyruvate + 2-Oxobutanoate <=> (S)-2-Aceto-2-hydroxybutanoate + CO2 (R08648, EC 2.2.1.6). Catalysed by acetolactate synthase I/II/III large subunit: alsS, ilvB; acetolactate synthase I/III small subunit: ckrop_1238.
Step 7: (S)-2-Aceto-2-hydroxybutanoate <=> (R)-3-Hydroxy-3-methyl-2-oxopentanoate (R05069, EC 1.1.1.86). Catalysed by ketol-acid reductoisomerase: ckrop_1237.
Step 8: (R)-3-Hydroxy-3-methyl-2-oxopentanoate => (R)-2,3-Dihydroxy-3-methylpentanoate. (R)-2,3-Dihydroxy-3-methylpentanoate + NADP+ <=> (R)-3-Hydroxy-3-methyl-2-oxopentanoate + NADPH + H+ (R05068, EC 1.1.1.86). Catalysed by ketol-acid reductoisomerase: ckrop_1237.
Step 9: (R)-2,3-Dihydroxy-3-methylpentanoate <=> (S)-3-Methyl-2-oxopentanoic acid. (R)-2,3-Dihydroxy-3-methylpentanoate <=> (S)-3-Methyl-2-oxopentanoic acid + H2O (R05070, EC 4.2.1.9). Catalysed by dihydroxy-acid dehydratase: ckrop_1242.
Step 10: (S)-3-Methyl-2-oxopentanoic acid <=> L-Isoleucine. L-Isoleucine + 2-Oxoglutarate <=> (S)-3-Methyl-2-oxopentanoic acid + L-Glutamate (R02199, EC 2.6.1.42). Catalysed by branched-chain amino acid aminotransferase: ckrop_0701.

Reaction sequence 5:
Step 1: alpha-D-Glucose <=> alpha-D-Glucose 6-phosphate. ATP + alpha-D-Glucose <=> ADP + alpha-D-Glucose 6-phosphate (R01786, EC 2.7.1.2). Catalysed by glucokinase: glk (ckrop_0719), nanK (ckrop_1865). Alternatively: Polyphosphate + alpha-D-Glucose <=> Polyphosphate + alpha-D-Glucose 6-phosphate (R02189, EC 2.7.1.63). Catalysed by polyphosphate glucokinase: ckrop_1060.
Step 2: alpha-D-Glucose 6-phosphate <=> D-Fructose 6-phosphate. Reaction R13199 (pgi), as in step 9 of reaction sequence 3.
Step 3: D-Fructose 6-phosphate <=> D-Fructose 1,6-bisphosphate. ATP + D-Fructose 6-phosphate <=> ADP + D-Fructose 1,6-bisphosphate (R00756, EC 2.7.1.11). Catalysed by 6-phosphofructokinase 1: pfkA (ckrop_1249).
Step 4: D-Fructose 1,6-bisphosphate <=> Glycerone phosphate + D-Glyceraldehyde 3-phosphate (R01068, EC 4.1.2.13). Catalysed by fructose-bisphosphate aldolase, class I: fda (ckrop_0778).
Step 5: Glycerone phosphate <=> D-Glyceraldehyde 3-phosphate. D-Glyceraldehyde 3-phosphate <=> Glycerone phosphate (R01015, EC 5.3.1.1). Catalysed by triosephosphate isomerase (TIM): tpi (ckrop_0967).
Step 6: D-Glyceraldehyde 3-phosphate <=> 3-Phospho-D-glyceroyl phosphate. D-Glyceraldehyde 3-phosphate + Orthophosphate + NAD+ <=> 3-Phospho-D-glyceroyl phosphate + NADH + H+ (R01061, EC 1.2.1.12). Catalysed by glyceraldehyde 3-phosphate dehydrogenase (phosphorylating): gapA (ckrop_0969).
Step 7: 3-Phospho-D-glyceroyl phosphate <=> 3-Phospho-D-glycerate. ATP + 3-Phospho-D-glycerate <=> ADP + 3-Phospho-D-glyceroyl phosphate (R01512, EC 2.7.2.3). Catalysed by phosphoglycerate kinase: pgk (ckrop_0968).
Step 8: 3-Phospho-D-glycerate <=> 2-Phospho-D-glycerate. 2-Phospho-D-glycerate <=> 3-Phospho-D-glycerate (R01518, EC 5.4.2.11). Catalysed by 2,3-bisphosphoglycerate-dependent phosphoglycerate mutase: gpmA (ckrop_1925).
Step 9: 2-Phospho-D-glycerate <=> Phosphoenolpyruvate. 2-Phospho-D-glycerate <=> Phosphoenolpyruvate + H2O (R00658, EC 4.2.1.11). Catalysed by enolase 1/2/3: eno (ckrop_0551).
Step 10: Phosphoenolpyruvate <=> Pyruvate. ATP + Pyruvate <=> ADP + Phosphoenolpyruvate (R00200, EC 2.7.1.40). Catalysed by pyruvate kinase: ckrop_0112, pyk (ckrop_0799).

Reaction sequence 6:
Step 1: L-Aspartate <=> 4-Phospho-L-aspartate. ATP + L-Aspartate <=> ADP + 4-Phospho-L-aspartate (R00480, EC 2.7.2.4). Catalysed by aspartate kinase: ckrop_0182.
Step 2: 4-Phospho-L-aspartate <=> L-Aspartate 4-semialdehyde. L-Aspartate 4-semialdehyde + Orthophosphate + NADP+ <=> 4-Phospho-L-aspartate + NADPH + H+ (R02291, EC 1.2.1.11). Catalysed by aspartate-semialdehyde dehydrogenase: ckrop_0183.
Step 3: L-Aspartate 4-semialdehyde <=> (2S,4S)-4-Hydroxy-2,3,4,5-tetrahydrodipicolinate. L-Aspartate 4-semialdehyde + Pyruvate <=> (2S,4S)-4-Hydroxy-2,3,4,5-tetrahydrodipicolinate + H2O (R10147, EC 4.3.3.7). Catalysed by 4-hydroxy-tetrahydrodipicolinate synthase: ckrop_1124, nanL (ckrop_1871).
Step 4: (2S,4S)-4-Hydroxy-2,3,4,5-tetrahydrodipicolinate <=> 2,3,4,5-Tetrahydrodipicolinate. 2,3,4,5-Tetrahydrodipicolinate + NAD+ + H2O <=> (2S,4S)-4-Hydroxy-2,3,4,5-tetrahydrodipicolinate + NADH + H+ (R04198, EC 1.17.1.8). Catalysed by 4-hydroxy-tetrahydrodipicolinate reductase: ckrop_1126. Alternatively: 2,3,4,5-Tetrahydrodipicolinate + NADP+ + H2O <=> (2S,4S)-4-Hydroxy-2,3,4,5-tetrahydrodipicolinate + NADPH + H+ (R04199, EC 1.17.1.8). Catalysed by 4-hydroxy-tetrahydrodipicolinate reductase: ckrop_1126.
Step 5: 2,3,4,5-Tetrahydrodipicolinate <=> N-Succinyl-2-L-amino-6-oxoheptanedioate. Succinyl-CoA + 2,3,4,5-Tetrahydrodipicolinate + H2O <=> CoA + N-Succinyl-2-L-amino-6-oxoheptanedioate (R04365, EC 2.3.1.117). Catalysed by 2,3,4,5-tetrahydropyridine-2,6-dicarboxylate N-succinyltransferase: ckrop_0631.
Step 6: N-Succinyl-2-L-amino-6-oxoheptanedioate <=> N-Succinyl-LL-2,6-diaminoheptanedioate. N-Succinyl-LL-2,6-diaminoheptanedioate + 2-Oxoglutarate <=> N-Succinyl-2-L-amino-6-oxoheptanedioate + L-Glutamate (R04475, EC 2.6.1.17). Catalysed by acetylornithine/N-succinyldiaminopimelate aminotransferase: ckrop_0839; N-succinyldiaminopimelate aminotransferase: ckrop_0427.
Step 7: N-Succinyl-LL-2,6-diaminoheptanedioate <=> LL-2,6-Diaminoheptanedioate. N-Succinyl-LL-2,6-diaminoheptanedioate + H2O <=> Succinate + LL-2,6-Diaminoheptanedioate (R02734, EC 3.5.1.18). Catalysed by succinyl-diaminopimelate desuccinylase: ckrop_0633.
Step 8: LL-2,6-Diaminoheptanedioate <=> meso-2,6-Diaminoheptanedioate (R02735, EC 5.1.1.7). Catalysed by diaminopimelate epimerase: ckrop_1100.
Step 9: meso-2,6-Diaminoheptanedioate <=> L-Lysine. meso-2,6-Diaminoheptanedioate <=> L-Lysine + CO2 (R00451, EC 4.1.1.20). Catalysed by diaminopimelate decarboxylase: ckrop_1291.

Reaction sequence 7 (genes listed for only part of it):
Step 1: L-Aspartate <=> 4-Phospho-L-aspartate. Reaction R00480 (ckrop_0182), as in step 1 of reaction sequence 6.
Step 2: 4-Phospho-L-aspartate <=> L-Aspartate 4-semialdehyde. Reaction R02291 (ckrop_0183), as in step 2 of reaction sequence 6.
Step 3: L-Aspartate 4-semialdehyde <=> L-Homoserine. L-Homoserine + NAD+ <=> L-Aspartate 4-semialdehyde + NADH + H+ (R01773, EC 1.1.1.3). Catalysed by homoserine dehydrogenase: ckrop_1290. Alternatively: L-Homoserine + NADP+ <=> L-Aspartate 4-semialdehyde + NADPH + H+ (R01775, EC 1.1.1.3). Catalysed by homoserine dehydrogenase: ckrop_1290.
Step 4: L-Homoserine <=> O-Succinyl-L-homoserine. Succinyl-CoA + L-Homoserine <=> CoA + O-Succinyl-L-homoserine (R01777, EC 2.3.1.46). Catalysed by homoserine O-acetyltransferase/O-succinyltransferase: ckrop_1569.
Step 5: O-Succinyl-L-homoserine <=> L-Cystathionine. O-Succinyl-L-homoserine + L-Cysteine <=> L-Cystathionine + Succinate (R03260, EC 2.5.1.48). Catalysed by cystathionine gamma-synthase: ckrop_0829.
Step 6: From the product of step 3: L-Homoserine <=> O-Phospho-L-homoserine. ATP + L-Homoserine <=> ADP + O-Phospho-L-homoserine (R01771, EC 2.7.1.39). Catalysed by homoserine kinase: ckrop_1289.
Step 7: O-Phospho-L-homoserine <=> L-Cystathionine. Reaction R13363. No gene is listed for this step.
Step 8: L-Cystathionine <=> L-Homocysteine. L-Cystathionine + H2O <=> L-Homocysteine + Ammonia + Pyruvate (R01286, EC 4.4.1.13). Catalysed by cysteine-S-conjugate beta-lyase: metC (ckrop_1333).
Step 9: L-Homocysteine <=> L-Methionine. 5-Methyltetrahydrofolate + L-Homocysteine <=> Tetrahydrofolate + L-Methionine (R00946, EC 2.1.1.13). Catalysed by 5-methyltetrahydrofolate--homocysteine methyltransferase: metH (ckrop_0919). Alternatively: 5-Methyltetrahydropteroyltri-L-glutamate + L-Homocysteine <=> Tetrahydropteroyltri-L-glutamate + L-Methionine (R04405, EC 2.1.1.14). Catalysed by 5-methyltetrahydropteroyltriglutamate--homocysteine methyltransferase: ckrop_1726.

Reaction sequence 8:
Step 1: Cob(II)yrinate a,c diamide <=> Adenosyl cobyrinate a,c diamide. 2 ATP + 2 Cob(II)yrinate a,c diamide + [Reduced NADPH---hemoprotein reductase] <=> 2 Triphosphate + 2 Adenosyl cobyrinate a,c diamide + [Oxidized NADPH---hemoprotein reductase] (R12184, EC 2.5.1.17). Catalysed by cob(I)alamin adenosyltransferase: ckrop_0423; cob(I)alamin adenosyltransferase: cobO (ckrop_1152).
Step 2: Adenosyl cobyrinate a,c diamide <=> Adenosyl cobyrinate hexaamide. Adenosyl cobyrinate a,c diamide + 4 L-Glutamine + 4 ATP + 4 H2O <=> Adenosyl cobyrinate hexaamide + 4 L-Glutamate + 4 Orthophosphate + 4 ADP (R05225, EC 6.3.5.10). Catalysed by adenosylcobyric acid synthase: cobQ (ckrop_1158).
Step 3: Adenosyl cobyrinate hexaamide <=> Adenosyl cobinamide. ATP + Adenosyl cobyrinate hexaamide + (R)-1-Aminopropan-2-ol <=> ADP + Orthophosphate + Adenosyl cobinamide (R07302, EC 6.3.1.10). Catalysed by adenosylcobinamide-phosphate synthase: cobD (ckrop_0678).
Step 4: Adenosyl cobinamide <=> Adenosyl cobinamide phosphate. Adenosyl cobinamide + ATP <=> Adenosyl cobinamide phosphate + ADP (R05221, EC 2.7.1.156). Catalysed by adenosylcobinamide kinase / adenosylcobinamide-phosphate guanylyltransferase: cobU (ckrop_0704). Alternatively: Adenosyl cobinamide + GTP <=> Adenosyl cobinamide phosphate + GDP (R06558, EC 2.7.1.156). Catalysed by adenosylcobinamide kinase / adenosylcobinamide-phosphate guanylyltransferase: cobU.
Alternative to steps 3-4: Adenosyl cobyrinate hexaamide <=> Adenosyl cobinamide phosphate. Adenosyl cobyrinate hexaamide + D-1-Aminopropan-2-ol O-phosphate + ATP <=> Adenosyl cobinamide phosphate + ADP + Orthophosphate (R06529, EC 6.3.1.10). Catalysed by adenosylcobinamide-phosphate synthase: cobD.
Step 5: Adenosyl cobinamide phosphate <=> Adenosine-GDP-cobinamide. Adenosyl cobinamide phosphate + GTP <=> Adenosine-GDP-cobinamide + Diphosphate (R05222, EC 2.7.7.62). Catalysed by adenosylcobinamide kinase / adenosylcobinamide-phosphate guanylyltransferase: cobU.
Step 6: New starting compound: Dimethylbenzimidazole <=> N1-(5-Phospho-alpha-D-ribosyl)-5,6-dimethylbenzimidazole. Nicotinate D-ribonucleotide + Dimethylbenzimidazole <=> Nicotinate + N1-(5-Phospho-alpha-D-ribosyl)-5,6-dimethylbenzimidazole + H+ (R04148, EC 2.4.2.21). Catalysed by nicotinate-nucleotide--dimethylbenzimidazole phosphoribosyltransferase: cobT (ckrop_0703), ckrop_1472.
Step 7: N1-(5-Phospho-alpha-D-ribosyl)-5,6-dimethylbenzimidazole <=> alpha-Ribazole. N1-(5-Phospho-alpha-D-ribosyl)-5,6-dimethylbenzimidazole + H2O <=> alpha-Ribazole + Orthophosphate (R04594, EC 3.1.3.73). Catalysed by alpha-ribazole phosphatase: ckrop_0684.
Step 8: Adenosine-GDP-cobinamide + alpha-Ribazole <=> Cobamide coenzyme. Cobamide coenzyme + GMP <=> Adenosine-GDP-cobinamide + alpha-Ribazole (R05223, EC 2.7.8.26). Catalysed by adenosylcobinamide-GDP ribazoletransferase: cobS (ckrop_0702).

Reaction sequence 9:
Step 1: Oxaloacetate <=> Phosphoenolpyruvate. GTP + Oxaloacetate <=> GDP + Phosphoenolpyruvate + CO2 (R00431, EC 4.1.1.32). Catalysed by phosphoenolpyruvate carboxykinase (GTP): pck (ckrop_0253). Alternatively: ITP + Oxaloacetate <=> IDP + Phosphoenolpyruvate + CO2 (R00726, EC 4.1.1.32). Catalysed by phosphoenolpyruvate carboxykinase (GTP): pck.
Step 2: Phosphoenolpyruvate <=> 2-Phospho-D-glycerate. Reaction R00658 (eno), as in step 9 of reaction sequence 5.
Step 3: 2-Phospho-D-glycerate <=> 3-Phospho-D-glycerate. Reaction R01518 (gpmA), as in step 8 of reaction sequence 5.
Step 4: 3-Phospho-D-glycerate <=> 3-Phospho-D-glyceroyl phosphate. Reaction R01512 (pgk), as in step 7 of reaction sequence 5.
Step 5: 3-Phospho-D-glyceroyl phosphate <=> D-Glyceraldehyde 3-phosphate. Reaction R01061 (gapA), as in step 6 of reaction sequence 5.
Step 6: D-Glyceraldehyde 3-phosphate <=> Glycerone phosphate. Reaction R01015 (tpi), as in step 5 of reaction sequence 5.
Step 7: Glycerone phosphate + D-Glyceraldehyde 3-phosphate <=> D-Fructose 1,6-bisphosphate. Reaction R01068 (fda), as in step 4 of reaction sequence 5.
Step 8: D-Fructose 1,6-bisphosphate <=> D-Fructose 6-phosphate. D-Fructose 1,6-bisphosphate + H2O <=> D-Fructose 6-phosphate + Orthophosphate (R00762, EC 3.1.3.11). Catalysed by fructose-1,6-bisphosphatase II: pfkB (ckrop_0579).

Reaction sequence 10:
Step 1: L-Glutamyl-tRNA(Glu) <=> (S)-4-Amino-5-oxopentanoate. L-Glutamyl-tRNA(Glu) + NADPH + H+ <=> (S)-4-Amino-5-oxopentanoate + tRNA(Glu) + NADP+ (R04109, EC 1.2.1.70). Catalysed by glutamyl-tRNA reductase: ckrop_1912.
Step 2: (S)-4-Amino-5-oxopentanoate <=> 5-Aminolevulinate. 5-Aminolevulinate <=> (S)-4-Amino-5-oxopentanoate (R02272, EC 5.4.3.8). Catalysed by glutamate-1-semialdehyde 2,1-aminomutase: ckrop_1905.
Step 3: 5-Aminolevulinate <=> Porphobilinogen. 2 5-Aminolevulinate <=> Porphobilinogen + 2 H2O (R00036, EC 4.2.1.24). Catalysed by porphobilinogen synthase: hemB (ckrop_1909).
Step 4: Porphobilinogen <=> Hydroxymethylbilane. 4 Porphobilinogen + H2O <=> Hydroxymethylbilane + 4 Ammonia (R00084, EC 2.5.1.61). Catalysed by hydroxymethylbilane synthase: hemC (ckrop_1911).
Step 5: Hydroxymethylbilane <=> Uroporphyrinogen III. Hydroxymethylbilane <=> Uroporphyrinogen III + H2O (R03165, EC 4.2.1.75). Catalysed by uroporphyrinogen III methyltransferase / synthase: ckrop_1910.
Step 6: Uroporphyrinogen III <=> Coproporphyrinogen III. Uroporphyrinogen III <=> Coproporphyrinogen III + 4 CO2 (R03197, EC 4.1.1.37). Catalysed by uroporphyrinogen decarboxylase: ckrop_1049.
Step 7: Coproporphyrinogen III <=> Coproporphyrin III. Coproporphyrinogen III + 3 Oxygen <=> Coproporphyrin III + 3 Hydrogen peroxide (R04178, EC 1.3.3.15). Catalysed by protoporphyrinogen/coproporphyrinogen III oxidase: ckrop_1048.
Step 8: Coproporphyrin III <=> Fe-coproporphyrin III. Fe-coproporphyrin III + 2 H+ <=> Coproporphyrin III + Fe2+ (R11329, EC 4.99.1.9). Catalysed by protoporphyrin/coproporphyrin ferrochelatase: ckrop_0936.
Step 9: Fe-coproporphyrin III <=> Heme. Fe-coproporphyrin III + 2 Hydrogen peroxide <=> Heme + 2 CO2 + 4 H2O (R11522, EC 1.3.98.5). Catalysed by hydrogen peroxide-dependent heme synthase: ckrop_1047.

Reaction sequence 11:
Step 1: ADP <=> dADP. dADP + Thioredoxin disulfide + H2O <=> Thioredoxin + ADP (R02017, EC 1.17.4.1). Catalysed by ribonucleoside-diphosphate reductase alpha chain: ckrop_1411; ribonucleoside-diphosphate reductase beta chain: ckrop_0016, ckrop_1409.
Step 2: dADP <=> dATP. ATP + dADP <=> ADP + dATP (R01137, EC 2.7.4.6). Catalysed by nucleoside-diphosphate kinase: ckrop_1362.
Step 3: New starting compound: GDP <=> dGDP. dGDP + Thioredoxin disulfide + H2O <=> GDP + Thioredoxin (R02019, EC 1.17.4.1). Catalysed by ribonucleoside-diphosphate reductase alpha chain: ckrop_1411; ribonucleoside-diphosphate reductase beta chain: ckrop_0016, ckrop_1409.
Step 4: dGDP <=> dGTP. ATP + dGDP <=> ADP + dGTP (R01857, EC 2.7.4.6). Catalysed by nucleoside-diphosphate kinase: ckrop_1362.
Step 5: New starting compound: CDP <=> dCDP. dCDP + Thioredoxin disulfide + H2O <=> Thioredoxin + CDP (R02024, EC 1.17.4.1). Catalysed by ribonucleoside-diphosphate reductase alpha chain: ckrop_1411; ribonucleoside-diphosphate reductase beta chain: ckrop_0016, ckrop_1409.
Step 6: dCDP <=> dCTP. ATP + dCDP <=> ADP + dCTP (R02326, EC 2.7.4.6). Catalysed by nucleoside-diphosphate kinase: ckrop_1362.
Step 7: New starting compound: UDP <=> dUDP. dUDP + Thioredoxin disulfide + H2O <=> Thioredoxin + UDP (R02018, EC 1.17.4.1). Catalysed by ribonucleoside-diphosphate reductase alpha chain: ckrop_1411; ribonucleoside-diphosphate reductase beta chain: ckrop_0016, ckrop_1409.
Step 8: dUDP <=> dUTP. ATP + dUDP <=> ADP + dUTP (R02331, EC 2.7.4.6). Catalysed by nucleoside-diphosphate kinase: ckrop_1362.

Reaction sequence 12:
Step 1: Acetyl-CoA <=> Acetoacetyl-CoA. 2 Acetyl-CoA <=> CoA + Acetoacetyl-CoA (R00238, EC 2.3.1.9). Catalysed by acetyl-CoA C-acetyltransferase: fadA1 (ckrop_0258), fadA2 (ckrop_0476), fadA3 (ckrop_0820).
Step 2: Acetoacetyl-CoA + Acetyl-CoA <=> (S)-3-Hydroxy-3-methylglutaryl-CoA. (S)-3-Hydroxy-3-methylglutaryl-CoA + CoA <=> Acetyl-CoA + H2O + Acetoacetyl-CoA (R01978, EC 2.3.3.10). Catalysed by hydroxymethylglutaryl-CoA synthase: mvaS (ckrop_0032).
Step 3: (S)-3-Hydroxy-3-methylglutaryl-CoA <=> (R)-Mevalonate. (R)-Mevalonate + CoA + 2 NADP+ <=> (S)-3-Hydroxy-3-methylglutaryl-CoA + 2 NADPH + 2 H+ (R02082, EC 1.1.1.34). Catalysed by hydroxymethylglutaryl-CoA reductase (NADPH): mvaA (ckrop_0031).
Step 4: (R)-Mevalonate <=> (R)-5-Phosphomevalonate. ATP + (R)-Mevalonate <=> ADP + (R)-5-Phosphomevalonate (R02245, EC 2.7.1.36). Catalysed by mevalonate kinase: mvaK1 (ckrop_0026).
Step 5: (R)-5-Phosphomevalonate <=> (R)-5-Diphosphomevalonate. ATP + (R)-5-Phosphomevalonate <=> ADP + (R)-5-Diphosphomevalonate (R03245, EC 2.7.4.2). Catalysed by phosphomevalonate kinase: mvaK2 (ckrop_0028).
Step 6: (R)-5-Diphosphomevalonate <=> Isopentenyl diphosphate. ATP + (R)-5-Diphosphomevalonate <=> ADP + Orthophosphate + Isopentenyl diphosphate + CO2 (R01121, EC 4.1.1.33). Catalysed by diphosphomevalonate decarboxylase: mvaD (ckrop_0027).
Step 7: Isopentenyl diphosphate <=> Dimethylallyl diphosphate (R01123, EC 5.3.3.2). Catalysed by isopentenyl-diphosphate Delta-isomerase: idi (ckrop_0029).

Reaction sequence 13:
Step 1: UDP <=> dUDP. Reaction R02018 (ckrop_1411, ckrop_0016, ckrop_1409), as in step 7 of reaction sequence 11.
Step 2: dUDP <=> dUTP. Reaction R02331 (ckrop_1362), as in step 8 of reaction sequence 11.
Step 3: dUTP <=> dUMP. dUTP + H2O <=> dUMP + Diphosphate (R02100, EC 3.6.1.23). Catalysed by dUTP diphosphatase: ckrop_1055.
Step 4: dUMP <=> dTMP. dUMP + 5,10-Methylenetetrahydrofolate <=> Dihydrofolate + dTMP (R02101, EC 2.1.1.45). Catalysed by thymidylate synthase: ckrop_0461. Alternatively: 5,10-Methylenetetrahydrofolate + dUMP + NADPH + H+ <=> Tetrahydrofolate + dTMP + NADP+ (R06613, EC 2.1.1.148). Catalysed by thymidylate synthase (FAD): ckrop_1125.
Step 5: dTMP <=> dTDP. ATP + dTMP <=> ADP + dTDP (R02094, EC 2.7.4.9). Catalysed by dTMP kinase: ckrop_1507.
Step 6: dTDP <=> dTTP. ATP + dTDP <=> ADP + dTTP (R02093, EC 2.7.4.6). Catalysed by nucleoside-diphosphate kinase: ckrop_1362.

Reaction sequence 14:
Step 1: D-Fructose 6-phosphate <=> D-Glucosamine 6-phosphate. L-Glutamine + D-Fructose 6-phosphate <=> L-Glutamate + D-Glucosamine 6-phosphate (R00768, EC 2.6.1.16). Catalysed by glutamine---fructose-6-phosphate transaminase (isomerizing): ckrop_1743.
Step 2: D-Glucosamine 6-phosphate <=> alpha-D-Glucosamine 1-phosphate. alpha-D-Glucosamine 1-phosphate <=> D-Glucosamine 6-phosphate (R02060, EC 5.4.2.10). Catalysed by phosphoglucosamine mutase: pmmC (ckrop_1748).
Step 3: alpha-D-Glucosamine 1-phosphate <=> N-Acetyl-alpha-D-glucosamine 1-phosphate. Acetyl-CoA + alpha-D-Glucosamine 1-phosphate <=> CoA + N-Acetyl-alpha-D-glucosamine 1-phosphate (R05332, EC 2.3.1.157). Catalysed by bifunctional UDP-N-acetylglucosamine pyrophosphorylase / glucosamine-1-phosphate N-acetyltransferase: glmU (ckrop_0546).
Step 4: N-Acetyl-alpha-D-glucosamine 1-phosphate <=> UDP-N-acetyl-alpha-D-glucosamine. UTP + N-Acetyl-alpha-D-glucosamine 1-phosphate <=> Diphosphate + UDP-N-acetyl-alpha-D-glucosamine (R00416, EC 2.7.7.23). Catalysed by bifunctional UDP-N-acetylglucosamine pyrophosphorylase / glucosamine-1-phosphate N-acetyltransferase: glmU.
Step 5: UDP-N-acetyl-alpha-D-glucosamine <=> UDP-N-acetyl-3-(1-carboxyvinyl)-D-glucosamine. Phosphoenolpyruvate + UDP-N-acetyl-alpha-D-glucosamine <=> UDP-N-acetyl-3-(1-carboxyvinyl)-D-glucosamine + Orthophosphate (R00660, EC 2.5.1.7). Catalysed by UDP-N-acetylglucosamine 1-carboxyvinyltransferase: ckrop_0425.
Step 6: UDP-N-acetyl-3-(1-carboxyvinyl)-D-glucosamine <=> UDP-N-acetylmuramate. UDP-N-acetylmuramate + NAD+ <=> UDP-N-acetyl-3-(1-carboxyvinyl)-D-glucosamine + NADH + H+ (R03191, EC 1.3.1.98). Catalysed by UDP-N-acetylmuramate dehydrogenase: ckrop_1929. Alternatively: UDP-N-acetylmuramate + NADP+ <=> UDP-N-acetyl-3-(1-carboxyvinyl)-D-glucosamine + NADPH + H+ (R03192, EC 1.3.1.98). Catalysed by UDP-N-acetylmuramate dehydrogenase: ckrop_1929.

Reaction sequence 15:
Step 1: Acetyl-CoA + Oxaloacetate <=> Citrate. Reaction R00351 (gltA), as in step 1 of reaction sequence 1.
Step 2: Citrate <=> cis-Aconitate. Reaction R01325 (acn), as in step 2 of reaction sequence 1.
Step 3: cis-Aconitate <=> Isocitrate. Reaction R01900 (acn), as in step 2 of reaction sequence 1.
Step 4: Isocitrate <=> Glyoxylate. Isocitrate <=> Succinate + Glyoxylate (R00479, EC 4.1.3.1). Catalysed by isocitrate/methylisocitrate lyase: aceA (ckrop_1958).
Step 5: Acetyl-CoA + Glyoxylate <=> (S)-Malate. (S)-Malate + CoA <=> Acetyl-CoA + H2O + Glyoxylate (R00472, EC 2.3.3.9). Catalysed by malate synthase: aceB (ckrop_1956).
Step 6: (S)-Malate <=> Oxaloacetate. Reaction R00342 (mdh), as in step 10 of reaction sequence 1.

Reaction sequence 16 (genes listed for only part of it):
Step 1: Geranylgeranyl diphosphate <=> Prephytoene diphosphate. 2 Geranylgeranyl diphosphate <=> Diphosphate + Prephytoene diphosphate (R02065, EC 2.5.1.32). Catalysed by 15-cis-phytoene synthase: ckrop_1332.
Step 2: Prephytoene diphosphate <=> 15-cis-Phytoene. Prephytoene diphosphate <=> Diphosphate + 15-cis-Phytoene (R04218, EC 2.5.1.32). Catalysed by 15-cis-phytoene synthase: ckrop_1332.
Step 3: 15-cis-Phytoene <=> 15,9'-dicis-Phytofluene. Reaction R09653. No gene is listed for this step.
Step 4: 15,9'-dicis-Phytofluene <=> 9,15,9'-tricis-zeta-Carotene. Reaction R09654. No gene is listed for this step.
Step 5: 9,15,9'-tricis-zeta-Carotene <=> 9,9'-dicis-zeta-Carotene. Reaction R09655. No gene is listed for this step.
Step 6: 9,9'-dicis-zeta-Carotene <=> 7,9,9'-tricis-Neurosporene. Reaction R09656. No gene is listed for this step.
Step 7: 7,9,9'-tricis-Neurosporene <=> 7,9,7',9'-tetracis-Lycopene. Reaction R09658. No gene is listed for this step.
Step 8: 7,9,7',9'-tetracis-Lycopene <=> Lycopene. Reaction R07512. No gene is listed for this step.
Step 9: From the product of step 2: 15-cis-Phytoene <=> all-trans-Phytofluene. 15-cis-Phytoene + Acceptor <=> all-trans-Phytofluene + Reduced acceptor (R09692, EC 1.3.99.28, 1.3.99.29, 1.3.99.31). Catalysed by phytoene desaturase: crtI (ckrop_0730).

This pathway is Metabolic pathways - Corynebacterium kroppenstedtii.
KEGG pathway ckp01100
Class: Pathway map
